Tyrosine, Tryptophan, and Phenylalanine Metabolism in an organism or community that the file does not name
Subsystem of ModelinRefCondition_pre6a (SystemsBioinformatics/cbmpy), a genome-scale metabolic model of an organism or community that the file does not name. It holds 19 reactions.
The model file names no subsystems; reactions are grouped by the subsystem or pathway that their identifiers have in BiGG, VMH, KEGG or MetaCyc, so a group may be only a fragment of its pathway.

reaction | equation | compartment | EC | gene rule | PMID
tyrosine transaminase | 2-Oxoglutarate + L-Tyrosine <=> 3-(4-Hydroxyphenyl)pyruvate + L-Glutamate | cytosol | 2.6.1.1, 2.6.1.5, 2.6.1.57 | - | -
phenylalanine transaminase | 2-Oxoglutarate + L-Phenylalanine <=> L-Glutamate + Phenylpyruvate | cytosol | 2.6.1.1, 2.6.1.5, 2.6.1.57 | - | -
shikimate kinase | ATP + Shikimate => ADP + H+ + Shikimate 5-phosphate | cytosol | 2.7.1.71 | - | -
chorismate synthase | 5-O-(1-Carboxyvinyl)-3-phosphoshikimate => Phosphate + chorismate | cytosol | 4.2.3.5 | - | -
anthranilate synthase | L-Glutamine + chorismate => H+ + L-Glutamate + Pyruvate + Anthranilate | cytosol | 4.1.3.27 | - | -
anthranilate phosphoribosyltransferase | 5-Phospho-alpha-D-ribose 1-diphosphate + Anthranilate => Diphosphate + N-(5-Phospho-D-ribosyl)anthranilate | cytosol | 2.4.2.18 | - | -
phosphoribosylanthranilate isomerase (irreversible) | N-(5-Phospho-D-ribosyl)anthranilate => 1-(2-Carboxyphenylamino)-1-deoxy-D-ribulose 5-phosphate | cytosol | 5.3.1.24 | - | -
indole-3-glycerol-phosphate synthase | H+ + 1-(2-Carboxyphenylamino)-1-deoxy-D-ribulose 5-phosphate => CO2 + H2O + C'-(3-Indolyl)-glycerol 3-phosphate | cytosol | 4.1.1.48 | - | -
Tryptophan synthase (indoleglycerol phosphate) | C'-(3-Indolyl)-glycerol 3-phosphate => Glyceraldehyde 3-phosphate + Indole | cytosol | 4.1.2.8, 4.2.1.20 | - | -
Tryptophan synthase (indole) | Indole + L-Serine <=> L-Tryptophan + H2O | cytosol | 4.2.1.122, 4.2.1.20 | - | -
tryptophan synthase (indoleglycerol phosphate) | L-Serine + C'-(3-Indolyl)-glycerol 3-phosphate => H2O + Glyceraldehyde 3-phosphate + L-Tryptophan | cytosol | 4.2.1.20 | - | -
chorismate mutase | chorismate => Prephenate | cytosol | 5.4.99.5 | - | -
prephenate dehydratase | H+ + Prephenate => CO2 + H2O + Phenylpyruvate | cytosol | 4.2.1.51, 4.2.1.91 | - | -
prephenate dehydrogenase | Nicotinamide adenine dinucleotide + Prephenate => Nicotinamide adenine dinucleotide - reduced + 3-(4-Hydroxyphenyl)pyruvate + CO2 | cytosol | 1.3.1.12 | - | -
amidase | H2O + Indole-3-acetamide => Ammonium + Indole-3-acetate | cytosol | 3.5.1.4 | - | -
amidase | H2O + 2-Phenylacetamide => Ammonium + Phenylacetic acid | cytosol | 3.5.1.11, 3.5.1.4 | - | -
3-deoxy-D-arabino-heptulosonate 7-phosphate synthetase | H2O + D-Erythrose 4-phosphate + Phosphoenolpyruvate => Phosphate + 2-Dehydro-3-deoxy-D-arabino-heptonate 7-phosphate | cytosol | 2.5.1.54 | - | -
3-dehydroquinate synthase | 2-Dehydro-3-deoxy-D-arabino-heptonate 7-phosphate => Phosphate + 3-Dehydroquinate | cytosol | 4.2.3.4 | - | -
3-dehydroquinate dehydratase, irreversible | 3-Dehydroquinate => H2O + 3-Dehydroshikimate | cytosol | 4.2.1.10 | - | -